Sulfur metabolism in Chlamydomonas reinhardtii
Subsystem of Chang2011_MetabolicNetworkReconstruction_ChlamydomonasReinhardtii (WiFuchs/cvmax), a genome-scale metabolic model of Chlamydomonas reinhardtii. It holds 9 reactions and 21 genes.

reaction | equation | compartment | EC | gene rule | PMID
SAT: serine O-acetyltransferase | Acetyl-CoA + L-Serine => O-Acetyl-L-serine + CoA | chloroplast | 2.3.1.30 | CRv4_Au5.s17.g7321.t1 | -
SATm: serine O-acetyltransferase, mitochondria | Acetyl-CoA + L-Serine => O-Acetyl-L-serine + CoA | mitochondria | 2.3.1.30 | CRv4_Au5.s17.g7321.t1 | -
BPNT2: 3'-Phospho-5'-adenylyl sulfate 3'-phosphohydrolase | H2O + 3'-Phosphoadenylyl sulfate => Adenosine 5'-phosphosulfate + Phosphate | cytosol | 3.1.3.7 | CRv4_Au5.s8.g14985.t1 | -
SULO: sulfite oxidase | H2O + HSO3- + O2 => H+ + Hydrogen peroxide + Sulfate | cytosol | 1.8.3.1 | CRv4_Au5.s3.g11341.t1 | -
SULOm: sulfite oxidase, mitochondria | H2O + HSO3- + O2 => H+ + Hydrogen peroxide + Sulfate | mitochondria | 1.8.3.1 | CRv4_Au5.s3.g11341.t1 | -
SULR(ferr): sulfite reductase (ferredoxin) | 6 Reduced ferredoxin + HSO3- => 6 Oxidized ferredoxin + 6 H+ + 3 H2O + Hydrogen sulfide | chloroplast | - | (CRv4_Au5.s8.g14777.t1 and CRv4_Au5.s1.g1092.t1) or (CRv4_Au5.s8.g14777.t1 and CRv4_Au5.s12.g2838.t1) or (CRv4_Au5.s8.g14777.t1 and CRv4_Au5.s6.g13230.t1) | -
TSULe: Thiosulfate formation, spontaneous | HSO3- + Sulfur <=> H+ + Thiosulfate | extra-organism | - | - | -
ARSO4SH: aryl-sulfate sulfohydrolase | Aryl sulfate + H2O => 2 H+ + Phenol + Sulfate | cytosol | - | CRv4_Au5.s16.g6482.t1 or CRv4_Au5.s16.g6481.t1 or CRv4_Au5.s10.g252.t1 or CRv4_Au5.s1.g1214.t1 or CRv4_Au5.s10.g284.t1 or CRv4_Au5.s1.g1215.t1 or CRv4_Au5.s4.g11800.t1 or CRv4_Au5.s4.g11810.t1 or CRv4_Au5.s4.g11811.t1 or CRv4_Au5.s5.g12141.t1 or CRv4_Au5.s5.g12144.t1 or CRv4_Au5.s6.g13273.t1 or CRv4_Au5.s7.g14008.t1 | -
PAPSPHENST: 3'-Phosphoadenylylsulfate:phenol sulfotransferase | 3'-Phosphoadenylyl sulfate + Phenol <=> Aryl sulfate + Adenosine 3',5'-bisphosphate | cytosol | - | CRv4_Au5.s2.g9591.t1 | -